Nitrotoluene degradation - Bordetella pertussis CS
KEGG pathway bpc00633
Organism: Bordetella pertussis CS (Prokaryotes > Bacteria > Betaproteobacteria > Bordetella)
Projected from a reference pathway through KEGG orthologs, so not all of it need apply to this organism.
Class: Metabolism > Xenobiotics biodegradation and metabolism

Reactions:
  Trinitrotoluene => 4-Hydroxylamino-2,6-dinitrotoluene. Trinitrotoluene + 2 NADPH + 2 H+ <=> 4-Hydroxylamino-2,6-dinitrotoluene + 2 NADP+ + H2O (R08014, EC 1.-.-.-). Catalysed by N-ethylmaleimide reductase: nemA (BPTD_1912).
  Trinitrotoluene => 4-Hydroxylamino-2,6-dinitrotoluene. Trinitrotoluene + 2 NADH + 2 H+ <=> 4-Hydroxylamino-2,6-dinitrotoluene + 2 NAD+ + H2O (R08017, EC 1.-.-.-). Catalysed by N-ethylmaleimide reductase: nemA.
  Trinitrotoluene => 2-Hydroxylamino-4,6-dinitrotoluene. Trinitrotoluene + 2 NADH + 2 H+ <=> 2-Hydroxylamino-4,6-dinitrotoluene + 2 NAD+ + H2O (R08042, EC 1.-.-.-). Catalysed by N-ethylmaleimide reductase: nemA.
